Lysine biosynthesis in Fusobacterium nucleatum
Subsystem of 851.301 (emmamglass/PATHGENN), a genome-scale metabolic model of Fusobacterium nucleatum. It holds 6 reactions and 12 genes.
The model file names no subsystems; reactions are grouped by the subsystem or pathway that their identifiers have in BiGG, VMH, KEGG or MetaCyc, so a group may be only a fragment of its pathway.
The model names genes by KEGG entries, such as ful:C4N20_08565. These are probably homologs, not this organism's own genes.

1. 2-Aminoadipic Aminotransferase (rxn17384_c), EC 2.6.1.39
   2-Oxoglutarate + L-2-Aminoadipate <=> L-Glutamate + 2-Oxoadipate  (cytosol)
   Genes: ful:C4N20_08565 or clj:CLJU_c29430

2. Acetyl-CoA:L-2,3,4,5-tetrahydrodipicolinate N2-acetyltransferase (rxn03030_c), EC 2.3.1.89
   Acetyl-CoA + tetrahydrodipicolinate + H2O <=> L-2-Acetamido-6-oxopimelate + CoA  (cytosol)
   Genes: fsy:FsymDg_1057 or fre:Franean1_5884

3. N-Succinyl-LL-2,6-diaminoheptanedioate amidohydrolase (rxn01973_c), EC 3.5.1.18
   N-Succinyl-L-2,6-diaminopimelate + H2O <=> Succinate + LL-2,6-Diaminopimelate  (cytosol)
   Genes: lsp:Bsph_1810 or fnu:FN0278

4. DAPE (rxn27789_c), EC 5.1.1.7
   LL-2,6-Diaminopimelate <=> meso-2,6-Diaminopimelate  (cytosol)
   Genes: leo:AMK43_07685

5. Udp-N-Acetylmuramoyl-L-Alanyl-D-Glutamate:(L)-Meso-2,6-Diaminoheptanedioate Gamma-Ligase (Adp-Forming) (rxn02011_c), EC 6.3.2.13
   ATP + meso-2,6-Diaminopimelate + UDP-N-acetylmuramoyl-L-alanyl-D-glutamate => UDP-N-acetylmuramoyl-L-alanyl-D-gamma-glutamyl-meso-2-6-diaminopimelate + ADP + Phosphate + H+  (cytosol)
   Genes: fhw:RN87_09440

6. UDP-N-acetylmuramoyl-L-alanyl-D-glutamyl-meso-2,6-diaminopimeloyl-D-alanyl-D-alanine synthetase (rxn13914_c), EC 6.3.2.10, 6.3.2.15
   Ala-Ala + UDP-N-acetylmuramoyl-L-alanyl-D-gamma-glutamyl-meso-2-6-diaminopimelate + ATP <=> UDP-N-acetylmuramoyl-L-alanyl-D-glutamyl-6-carboxy-L-lysyl-D-alanyl- D-alanine + ADP + Phosphate + H+  (cytosol)
   Genes: fhw:RN87_04485 or slac:SKTS_14590 or hmo:HM1_1592 or halk:CUU95_12670